Metabolism of xenobiotics by cytochrome P450 in Ehrlichia chaffeensis str. Osceola
Subsystem of 1249654.3 (emmamglass/PATHGENN), a genome-scale metabolic model of Ehrlichia chaffeensis str. Osceola. It holds 20 reactions and 2 genes.
The model file names no subsystems; reactions are grouped by the subsystem or pathway that their identifiers have in BiGG, VMH, KEGG or MetaCyc, so a group may be only a fragment of its pathway.
Identifiers like ech:ECH_0847 are KEGG genes, often of other species, which seem to stand in for this genome's matching genes.

reaction | equation | compartment | EC | gene rule | PMID
glutathione-S-transferase | 2,3-Epoxyaflatoxin B1 + GSH <-> Aflatoxin B1exo-8,9-epoxide-GSH | cytosol | 2.5.1.18 | ech:ECH_0847 | -
1,1-Dichloroethylene-Epoxide:Glutathione S-(Chloroepoxyethyl)Transferase [2-(S-Glutathionyl)Acetyl-Chloride-Forming] | 2,2-Dichlorooxirane + GSH <-> 2-(S-Glutathionyl)acetyl chloride + H+ + Cl- | cytosol | 2.5.1.18 | ech:ECH_0847 | -
Trichloroethene:Glutathione S-(1,2-Dichlorovinyl)Transferase | TCE + GSH <-> DCVG + H+ + Cl- | cytosol | 2.5.1.18 | ech:ECH_0847 | -
2-(S-Glutathionyl)Acetyl-Chloride:Glutathione 2-(S-Glutathionyl)Acetyltransferase | GSH + 2-(S-Glutathionyl)acetyl chloride <-> 2-(S-Glutathionyl)acetyl glutathione + H+ + Cl- | cytosol | 2.5.1.18 | ech:ECH_0847 | -
Chloroacetyl-Chloride:Glutathione S-Chloroacetyltransferase | Chloroacetyl chloride + GSH <-> S-(2-Chloroacetyl)glutathione + H+ + Cl- | cytosol | 2.5.1.18 | ech:ECH_0847 | -
1-Nitro-5-Hydroxy-6-Glutathionyl-5,6-Dihydronaphthalene Glutathione-Lyase (Epoxide-Forming) | 1-Nitronaphthalene-5,6-oxide + GSH <-> 1-Nitro-5-hydroxy-6-glutathionyl-5,6-dihydronaphthalene | cytosol | 2.5.1.18 | ech:ECH_0847 | -
1-Nitro-7-Hydroxy-8-Glutathionyl-7,8-Dihydronaphthalene Glutathione-Lyase (Epoxide-Forming) | 1-Nitronaphthalene-7,8-oxide + GSH <-> 1-Nitro-7-hydroxy-8-glutathionyl-7,8-dihydronaphthalene | cytosol | 2.5.1.18 | ech:ECH_0847 | -
2,3-Dihydro-2-S-Glutathionyl-3-Hydroxy Bromobenzene Glutathione-Lyase (Epoxide-Forming) | Bromobenzene-2,3-oxide + GSH <-> 2,3-Dihydro-2-S-glutathionyl-3-hydroxy bromobenzene | cytosol | 2.5.1.18 | ech:ECH_0847 | -
7,8-dihydro-7-hydroxy-8-S-glutathionyl-benzo[a]pyrene hydrolase | Benzo[a]pyrene-cis-7,8-dihydrodiol + GSH <-> 7,8-Dihydro-7-hydroxy-8-S-glutathionyl-benzo[a]pyrene + H2O | cytosol | 2.5.1.18 | ech:ECH_0847 | -
(1S)-Hydroxy-(2S)-Glutathionyl-1,2-Dihydronaphthalene Glutathione-Lyase (Epoxide-Forming) | (1S,2R)-Naphthalene epoxide + GSH <-> (1S)-Hydroxy-(2S)-glutathionyl-1,2-dihydronaphthalene | cytosol | 2.5.1.18 | ech:ECH_0847 | -
S-(2,2-Dichloro-1-Hydroxy)Ethyl-Glutathione 2,2-Dichloroacetaldehyde-Lyase (Glutathione-Forming) | 2,2-Dichloroacetaldehyde + GSH <-> S-(2,2-Dichloro-1-hydroxy)ethyl glutathione | cytosol | 2.5.1.18 | ech:ECH_0847 | -
4,5-Dihydro-4-Hydroxy-5-S-Glutathionyl-Benzo[A]Pyrene Glutathione-Lyase (Epoxide-Forming) | Benzo[a]pyrene-4,5-oxide + GSH <-> 4,5-Dihydro-4-hydroxy-5-S-glutathionyl-benzo[a]pyrene | cytosol | 2.5.1.18 | ech:ECH_0847 | -
2-Bromoacetaldehyde:Glutathione S-(Formylmethyl)Transferase | 2-Bromoacetaldehyde + GSH <-> HBr + S-(Formylmethyl)glutathione + H+ | cytosol | 2.5.1.18 | ech:ECH_0847 | -
1,2-Dibromoethane:Glutathione Ethylenetransferase | 1,2-Dibromoethane + GSH <-> Glutathione episulfonium ion + H+ + 2 HBr | cytosol | 2.5.1.18 | ech:ECH_0847 | -
(1R)-Glutathionyl-(2R)-Hydroxy-1,2-Dihydronaphthalene Glutathione-Lyase (Epoxide-Forming) | GSH + (1S,2R)-Naphthalene epoxide <-> (1R)-Glutathionyl-(2R)-hydroxy-1,2-dihydronaphthalene | cytosol | 2.5.1.18 | ech:ECH_0847 | -
3,4-Dihydro-3-Hydroxy-4-S-Glutathionyl Bromobenzene Glutathione-Lyase (Epoxide-Forming) | Bromobenzene-3,4-oxide + GSH <-> 3,4-Dihydro-3-hydroxy-4-S-glutathionyl bromobenzene | cytosol | 2.5.1.18 | ech:ECH_0847 | -
1-Nitro-5-Glutathionyl-6-Hydroxy-5,6-Dihydronaphthalene Glutathione-Lyase (Epoxide-Forming) | GSH + 1-Nitronaphthalene-5,6-oxide <-> 1-Nitro-5-glutathionyl-6-hydroxy-5,6-dihydronaphthalene | cytosol | 2.5.1.18 | ech:ECH_0847 | -
(1R)-Hydroxy-(2R)-Glutathionyl-1,2-Dihydronaphthalene Glutathione-Lyase (Epoxide-Forming) | (1R,2S)-Naphthalene epoxide + GSH <-> (1R)-Hydroxy-(2R)-glutathionyl-1,2-dihydronaphthalene | cytosol | 2.5.1.18 | ech:ECH_0847 | -
1-Nitro-7-Glutathionyl-8-Hydroxy-7,8-Dihydronaphthalene Glutathione-Lyase (Epoxide-Forming) | GSH + 1-Nitronaphthalene-7,8-oxide <-> 1-Nitro-7-glutathionyl-8-hydroxy-7,8-dihydronaphthalene | cytosol | 2.5.1.18 | ech:ECH_0847 | -
Trichloroethanol:NAD+ oxidoreductase | Chloral hydrate + NADH + H+ <-> Trichloroethanol + H2O + NAD | cytosol | 1.1.1.1 | myt:MYE_00095 | -